Energy Metabolism in an organism or community that the file does not name
Subsystem of bin.7.orig (franciscozorrilla/metaGEM), a genome-scale metabolic model of an organism or community that the file does not name. It holds 6 reactions and 3 genes.
The model file names no subsystems; reactions are grouped by the subsystem or pathway that their identifiers have in BiGG, VMH, KEGG or MetaCyc, so a group may be only a fragment of its pathway.

1. Menaquinone:FAD oxidoreductase (FADMQOR)
   FADH2 + Menaquinone 8 => FAD + Menaquinol 8  (cytosol)
   Genes: NODE_7860_length_1093_cov_2_609827

2. Flavodoxin : nadp reductase (FLNDPR2r)
   2 Flavodoxin reduced + H+ + NADH + 2 NADP+ <=> 2 Flavodoxin semi oxidized + NAD+ + 2 NADPH  (cytosol)
   Genes: NODE_8121_length_1076_cov_2_584721

3. Ferredoxin : nadp reductase (FRNDPR2r)
   H+ + NADH + 2 NADP+ + Ferredoxin (reduced form 4:2) => NAD+ + 2 NADPH + Ferredoxin (oxidized form 4:2)  (cytosol)
   Genes: NODE_8121_length_1076_cov_2_584721

4. NAD:FAD oxidoreductase (NADFADOR)
   FADH2 + 2 NAD+ + Ferredoxin (reduced form 4:2) <=> FAD + 2 NADH + Ferredoxin (oxidized form 4:2)  (cytosol)
   Genes: NODE_7860_length_1093_cov_2_609827

5. Rubredoxin oxidoreductase (RDXR)
   NADH + 2 Rubredoxin oxidized => H+ + NAD+ + 2 Rubredoxin reduced  (cytosol)
   Genes: NODE_5877_length_1276_cov_3_002457

6. Rubredoxin oxygen reductase (ROO)
   4 H+ + O2 + 4 Rubredoxin reduced => 2 H2O + 4 Rubredoxin oxidized  (cytosol)
   Genes: NODE_5877_length_1276_cov_3_002457

Genes: NODE_7860_length_1093_cov_2_609827, NODE_8121_length_1076_cov_2_584721, NODE_5877_length_1276_cov_3_002457